Cardiolipin Biosynthesis CL(18:1(9Z)/20:5(5Z,8Z,11Z,14Z,17Z)/14:0/18:2(9Z,12Z)) (SMP0654606)

Organism: Rattus norvegicus
Category: Metabolite Pathway / Metabolic
Propagated by homology from SMP0215720

Description:
Cardiolipin (CL) is an important component of the inner mitochondrial membrane where it constitutes about 20% of the total lipid composition. It is essential for the optimal function of numerous enzymes that are involved in mitochondrial energy metabolism (Wikipedia). Cardiolipin biosynthesis occurs mainly in the mitochondria, but there also exists an alternative synthesis route for CDP-diacylglycerol that takes place in the endoplasmic reticulum. This second route may supplement this pathway. All membrane-localized enzymes are coloured dark green in the image. First, dihydroxyacetone phosphate (or glycerone phosphate) from glycolysis is used by the cytosolic enzyme glycerol-3-phosphate dehydrogenase [NAD(+)] to synthesize sn-glycerol 3-phosphate. Second, the mitochondrial outer membrane enzyme glycerol-3-phosphate acyltransferase esterifies an acyl-group to the sn-1 position of sn-glycerol 3-phosphate to form 1-acyl-sn-glycerol 3-phosphate (lysophosphatidic acid or LPA). Third, the enzyme 1-acyl-sn-glycerol-3-phosphate acyltransferase converts LPA into phosphatidic acid (PA or 1,2-diacyl-sn-glycerol 3-phosphate) by esterifying an acyl-group to the sn-2 position of the glycerol backbone. PA is then transferred to the inner mitochondrial membrane to continue cardiolipin synthesis. Fourth, magnesium-dependent phosphatidate cytidylyltransferase catalyzes the conversion of PA into CDP-diacylglycerol. Fifth, CDP-diacylglycerol--glycerol-3-phosphate 3-phosphatidyltransferase synthesizes phosphatidylglycerophosphate (PGP). Sixth, phosphatidylglycerophosphatase and protein-tyrosine phosphatase dephosphorylates PGP to form phosphatidylglycerol (PG). Last, cardiolipin synthase catalyzes the synthesis of cardiolipin by transferring a phosphatidyl group from a second CDP-diacylglycerol to PG. It requires a divalent metal cation cofactor.

References:
PMID 15057822, PMID 22673903, PMID 15489334, PMID 15632090